Vitamin B12 metabolism in Blautia wexlerae AGR2146
Subsystem of AGORA2 Blautia wexlerae AGR2146, a genome-scale metabolic model of Blautia wexlerae AGR2146, version 2.01. It holds 25 reactions and 16 genes.

- ATP + Cobinamide + proton <-> Adenosyl cobinamide + triphosphate(5-) in the cytosol. Cobinamide adenyltransferase (EC 2.5.1.17), encoded by G599_RS0112535. MetaNetX MNXR81868.
- Adenosyl cobinamide + ATP -> Adenosyl cobinamide phosphate + ADP + proton in the cytosol. Adenosyl cobinamide kinase (EC 2.7.1.156), encoded by G599_RS0102770. MetaNetX MNXR81559.
- Adenosyl cobinamide phosphate + GTP + proton -> Adenosine-GDP-cobinamide + Diphosphate in the cytosol. Adenosyl cobinamide phosphate guanyltransferase (EC 2.7.1.156), encoded by G599_RS0102770. MetaNetX MNXR356.
- Adenosine-GDP-cobinamide + N1-(alpha-D-ribosyl)-5,6-dimethylbenzimidazole -> Adenosylcobalamin + GMP + proton in the cytosol. Adenosylcobalamin 5-phosphate synthase (EC 3.1.3.73), encoded by G599_RS0102765. MetaNetX MNXR81563.
- Adenosyl cobinamide + GTP -> Adenosyl cobinamide phosphate + GDP + proton in the cytosol. Adenosyl cobinamide kinase (GTP) (EC 2.7.1.156), encoded by G599_RS0102770. MetaNetX MNXR85460.
- 2 Cob(I)alamin + proton + Nicotinamide adenine dinucleotide <-> 2 Cob(II)alamin + Nicotinamide adenine dinucleotide - reduced in the cytosol. NADH cobIIalamin oxidoreductase (EC 1.16.1.4), encoded by G599_RS0102195. MetaNetX MNXR84736.
- cobalt-precorrin 8 <-> Cobyrinate in the cytosol. precorrin-8X methylmutase (EC 5.4.1.2), encoded by G599_RS0103635. MetaNetX MNXR82041.
- 2 S-Adenosyl-L-methionine + Coproporphyrinogen III -> 2 Carbon dioxide + 2 5-Deoxyadenosine + 2 L-methionine + Protoporphyrinogen IX in the cytosol. Oxygen Independent coproporphyrinogen-III oxidase (EC 1.3.99.22), no gene assigned. MetaNetX MNXR1273.
- ATP + Cob(I)yrinate a,c diamide + proton -> Adenosyl cobyrinate diamide + triphosphate(5-) in the cytosol. cob(I)yrinic acid a,c-diamide adenosyltransferase (EC 2.5.1.17), encoded by G599_RS0112535. MetaNetX MNXR82082.
- Adenosyl cobyrinate diamide + 4 ATP + 4 L-glutamine + 4 Water -> adenosyl-cobyric acid + 4 ADP + 4 L-glutamate + 4 proton + 4 hydrogenphosphate in the cytosol. adenosylcobyric acid synthase (glutamine-hydrolysing) (EC 6.3.5.10), encoded by G599_RS0103630. MetaNetX MNXR81554.
- adenosyl-cobyric acid + 1-Aminopropan-2-ol + ATP -> Adenosyl cobinamide + ADP + proton + hydrogenphosphate in the cytosol. adenosylcobinamide-phosphate synthase (EC 6.3.1.10), encoded by G599_RS0103615. MetaNetX MNXR81553.
- adenosyl-cobyric acid + D-1-Aminopropan-2-ol O-phosphate + ATP -> Adenosyl cobinamide phosphate + ADP + proton + hydrogenphosphate in the cytosol. adenosylcobinamide-phosphate synthase (EC 6.3.1.10), encoded by G599_RS0103615. MetaNetX MNXR469.
- S-Adenosyl-L-methionine + Precorrin 3B -> S-Adenosyl-L-homocysteine + 3 proton + Precorrin 4 in the cytosol. precorrin-3B C17-methyltransferase (EC 2.1.1.131), encoded by G599_RS0103600. MetaNetX MNXR4114.
- S-Adenosyl-L-methionine + Precorrin 1 <-> S-Adenosyl-L-homocysteine + dihydrosirohydrochlorin in the cytosol. S adenosyl L methionine precorrin 1 C methyltransferase, encoded by G599_RS0103700 or G599_RS0103710. MetaNetX MNXR6043.
- S-Adenosyl-L-methionine + Uroporphyrinogen III <-> S-Adenosyl-L-homocysteine + proton + Precorrin 1 in the cytosol. S adenosyl L methionine uroporphyrinogen III C methyltransferase, encoded by G599_RS0103710 or G599_RS0103700. MetaNetX MNXR5475.
- S-Adenosyl-L-methionine + dihydrosirohydrochlorin -> S-Adenosyl-L-homocysteine + proton + Precorrin 3 A in the cytosol. precorrin-2 C20-methyltransferase (EC 2.1.1.130), encoded by G599_RS0108080. MetaNetX MNXR4115.
- S-Adenosyl-L-methionine + Precorrin 4 -> S-Adenosyl-L-homocysteine + proton + Precorrin 5 in the cytosol. precorrin-4 C11-methyltransferase (EC 2.1.1.133), encoded by G599_RS0103590. MetaNetX MNXR4113.
- proton + Precorrin 8 -> Hydrogenobyrinate in the cytosol. precorrin-8X methylmutase (EC 5.4.1.2), encoded by G599_RS0103635. MetaNetX MNXR83577.
- N1-(5-Phospho-alpha-D-ribosyl)-5,6-dimethylbenzimidazole + Water -> hydrogenphosphate + N1-(alpha-D-ribosyl)-5,6-dimethylbenzimidazole in the cytosol. alpha-ribazole 5-phosphate phosphatase (EC 3.1.3.-), no gene assigned. MetaNetX MNXR4671.
- Co2+ + sirohydrochlorin -> cobalt-precorrin 2 + proton in the cytosol. sirohydrochlorin cobaltochelatase, irreversible (EC 4.99.1.3), encoded by G599_RS0106515 or G599_RS0112035 or G599_RS0106520. MetaNetX MNXR85382.
- S-Adenosyl-L-methionine + cobalt-precorrin 2 -> S-Adenosyl-L-homocysteine + cobalt-precorrin 3 + proton in the cytosol. precorrin-2 C20-methyltransferase (EC 2.1.1.130), encoded by G599_RS0108080. MetaNetX MNXR82029.
- S-Adenosyl-L-methionine + cobalt-precorrin 3 -> S-Adenosyl-L-homocysteine + cobalt-precorrin 4 in the cytosol. precorrin-3B C17-methyltransferase (EC 2.1.1.131), encoded by G599_RS0103600. MetaNetX MNXR68567.
- S-Adenosyl-L-methionine + cobalt-precorrin 4 -> S-Adenosyl-L-homocysteine + cobalt-precorrin 5 + proton in the cytosol. precorrin-4 C11-methyltransferase (EC 2.1.1.133), encoded by G599_RS0103590. MetaNetX MNXR68568.
- Fe2+ + sirohydrochlorin -> 3 proton + Siroheme in the cytosol. sirohydrochlorin ferrochelatase (EC 2.1.1.107, 1.3.1.76, 4.99.1.4), encoded by G599_RS0112035 or G599_RS0103700. MetaNetX MNXR69900.
- proton + L-Threonine O-3-phosphate -> D-1-Aminopropan-2-ol O-phosphate + Carbon dioxide in the cytosol. threonine-phosphate decarboxylase (EC 4.1.1.81), encoded by G599_RS0103625. MetaNetX MNXR5061.

Genes: G599_RS0102770, G599_RS0103615, G599_RS0103630, G599_RS0102765, G599_RS0112535, G599_RS0102195, G599_RS0108080, G599_RS0103600, G599_RS0103590, G599_RS0103635, G599_RS0103700, G599_RS0103710, G599_RS0106515, G599_RS0112035, G599_RS0106520, G599_RS0103625